Sulfur metabolism in Eubacterium limosum KIST612
Subsystem of AGORA 1.03 Eubacterium limosum KIST612, a genome-scale metabolic model of Eubacterium limosum KIST612. It holds 3 reactions and 14 genes.

reaction | equation | compartment | EC | gene rule | PMID
Thioredoxin reductase (EC 1.8.1.9) | H+ + NADPH + Oxidized thioredoxin <-> NADP+ + Reduced thioredoxin | cytosol | - | g.3647.peg.2792 or g.3647.peg.2018 or g.3647.peg.3734 or g.3647.peg.3184 | -
Thiosulfate thiol sulfurtransferase | 2 Reduced glutathione + thiosulfate(2-) <-> Oxidized glutathione + Hydrogen sulfide + Sulfite | cytosol | - | g.3647.peg.2603 or g.3647.peg.1320 or g.3647.peg.1724 or g.3647.peg.1897 | -
sulfite reductase (NADPH2) | 5 H+ + 3 NADPH + Sulfite -> 3 H2O + Hydrogen sulfide + 3 NADP+ | cytosol | - | (903814.3.peg.1641 and 903814.3.peg.1642 and 903814.3.peg.1643) or (903814.3.peg.2055 and 903814.3.peg.2056 and 903814.3.peg.2057) | -